A KEGG organism pathway
Organism: Ralstonia pseudosolanacearum RS 476 (Prokaryotes > Bacteria > Betaproteobacteria > Ralstonia)
Derived from the reference map by orthology, which does not show that the pathway is active here.
Only part of this genome's gene assignments is listed here.

Reactions
* L-Tyrosine => L-Tyrosyl-tRNA(Tyr). ATP + L-Tyrosine + tRNA(Tyr) <=> AMP + Diphosphate + L-Tyrosyl-tRNA(Tyr) (R02918, EC 6.1.1.1). Catalysed by tyrosyl-tRNA synthetase: CDC45_02550.
* L-Alanine => L-Alanyl-tRNA. ATP + L-Alanine + tRNA(Ala) <=> AMP + Diphosphate + L-Alanyl-tRNA (R03038, EC 6.1.1.7). Catalysed by alanyl-tRNA synthetase: CDC45_04110.
* L-Arginine => L-Arginyl-tRNA(Arg). ATP + L-Arginine + tRNA(Arg) <=> AMP + Diphosphate + L-Arginyl-tRNA(Arg) (R03646, EC 6.1.1.19). Catalysed by arginyl-tRNA synthetase: CDC45_01480.
* L-Asparaginyl-tRNA(Asn) => L-Aspartyl-tRNA(Asn). L-Asparaginyl-tRNA(Asn) + L-Glutamate + Orthophosphate + ADP <=> L-Aspartyl-tRNA(Asn) + L-Glutamine + ATP + H2O (R04212, EC 6.3.5.6). Catalysed by aspartyl-tRNA(Asn)/glutamyl-tRNA(Gln) amidotransferase subunit A: CDC45_00295, CDC45_03040; aspartyl-tRNA(Asn)/glutamyl-tRNA(Gln) amidotransferase subunit B: CDC45_00280; aspartyl-tRNA(Asn)/glutamyl-tRNA(Gln) amidotransferase subunit C: CDC45_00300.
* L-Cysteine => L-Cysteinyl-tRNA(Cys). ATP + L-Cysteine + tRNA(Cys) <=> AMP + Diphosphate + L-Cysteinyl-tRNA(Cys) (R03650, EC 6.1.1.16). Catalysed by cysteinyl-tRNA synthetase: CDC45_05990; cysteinyl-tRNA synthetase, unknown class: CDC45_11435.
* L-Glutamine => Glutaminyl-tRNA. ATP + L-Glutamine + tRNA(Gln) <=> AMP + Diphosphate + Glutaminyl-tRNA (R03652, EC 6.1.1.18). Catalysed by glutaminyl-tRNA synthetase: CDC45_04080.
* Glutaminyl-tRNA => L-Glutamyl-tRNA(Gln). Glutaminyl-tRNA + L-Glutamate + Orthophosphate + ADP <=> L-Glutamyl-tRNA(Gln) + L-Glutamine + ATP + H2O (R03905, EC 6.3.5.7). Catalysed by aspartyl-tRNA(Asn)/glutamyl-tRNA(Gln) amidotransferase subunit A: CDC45_00295, CDC45_03040; aspartyl-tRNA(Asn)/glutamyl-tRNA(Gln) amidotransferase subunit B: CDC45_00280; aspartyl-tRNA(Asn)/glutamyl-tRNA(Gln) amidotransferase subunit C: CDC45_00300.
* Glycine => Glycyl-tRNA(Gly). ATP + Glycine + tRNA(Gly) <=> AMP + Diphosphate + Glycyl-tRNA(Gly) (R03654, EC 6.1.1.14). Catalysed by glycyl-tRNA synthetase alpha chain: glyQ (CDC45_02710); glycyl-tRNA synthetase beta chain: CDC45_02700.
* L-Histidine => L-Histidyl-tRNA(His). ATP + L-Histidine + tRNA(His) <=> AMP + Diphosphate + L-Histidyl-tRNA(His) (R03655, EC 6.1.1.21). Catalysed by histidyl-tRNA synthetase: CDC45_06270.
* L-Isoleucine => L-Isoleucyl-tRNA(Ile). ATP + L-Isoleucine + tRNA(Ile) <=> AMP + Diphosphate + L-Isoleucyl-tRNA(Ile) (R03656, EC 6.1.1.5). Catalysed by isoleucyl-tRNA synthetase: CDC45_12515.
* L-Leucine => L-Leucyl-tRNA. ATP + L-Leucine + tRNA(Leu) <=> AMP + Diphosphate + L-Leucyl-tRNA (R03657, EC 6.1.1.4). Catalysed by leucyl-tRNA synthetase: CDC45_13975.
* L-Lysine => L-Lysyl-tRNA. ATP + L-Lysine + tRNA(Lys) <=> AMP + Diphosphate + L-Lysyl-tRNA (R03658, EC 6.1.1.6). Catalysed by lysyl-tRNA synthetase, class II: lysS (CDC45_05255).
* L-Methionine => L-Methionyl-tRNA. ATP + L-Methionine + tRNA(Met) <=> AMP + Diphosphate + L-Methionyl-tRNA (R03659, EC 6.1.1.10). Catalysed by methionyl-tRNA synthetase: CDC45_09350, CDC45_12130, CDC45_24865.
* L-Methionyl-tRNA + 10-Formyltetrahydrofolate <=> Tetrahydrofolate + N-Formylmethionyl-tRNA (R03940, EC 2.1.2.9). Catalysed by methionyl-tRNA formyltransferase: CDC45_00370, CDC45_06805.
* L-Phenylalanine => L-Phenylalanyl-tRNA(Phe). ATP + L-Phenylalanine + tRNA(Phe) <=> AMP + Diphosphate + L-Phenylalanyl-tRNA(Phe) (R03660, EC 6.1.1.20). Catalysed by phenylalanyl-tRNA synthetase alpha chain: CDC45_08140; phenylalanyl-tRNA synthetase beta chain: CDC45_08145.
* L-Proline => L-Prolyl-tRNA(Pro). ATP + L-Proline + tRNA(Pro) <=> AMP + Diphosphate + L-Prolyl-tRNA(Pro) (R03661, EC 6.1.1.15). Catalysed by prolyl-tRNA synthetase: CDC45_14335.
* L-Serine => L-Seryl-tRNA(Ser). ATP + L-Serine + tRNA(Ser) <=> AMP + Diphosphate + L-Seryl-tRNA(Ser) (R03662, EC 6.1.1.11). Catalysed by seryl-tRNA synthetase: CDC45_11905.
* L-Threonine => L-Threonyl-tRNA(Thr). ATP + L-Threonine + tRNA(Thr) <=> AMP + Diphosphate + L-Threonyl-tRNA(Thr) (R03663, EC 6.1.1.3). Catalysed by threonyl-tRNA synthetase: CDC45_08120.
* L-Tryptophan => L-Tryptophanyl-tRNA(Trp). ATP + L-Tryptophan + tRNA(Trp) <=> AMP + Diphosphate + L-Tryptophanyl-tRNA(Trp) (R03664, EC 6.1.1.2). Catalysed by tryptophanyl-tRNA synthetase: CDC45_05865.
* L-Valine => L-Valyl-tRNA(Val). ATP + L-Valine + tRNA(Val) <=> AMP + Diphosphate + L-Valyl-tRNA(Val) (R03665, EC 6.1.1.9). Catalysed by valyl-tRNA synthetase: CDC45_11410.
* L-Aspartate => L-Aspartyl-tRNA(Asp). tRNA(Asp) + L-Aspartate + ATP <=> L-Aspartyl-tRNA(Asp) + Diphosphate + AMP (R05577, EC 6.1.1.12). Catalysed by aspartyl-tRNA synthetase: CDC45_02390.
* L-Glutamate => L-Glutamyl-tRNA(Glu). tRNA(Glu) + L-Glutamate + ATP <=> L-Glutamyl-tRNA(Glu) + Diphosphate + AMP (R05578, EC 6.1.1.17). Catalysed by glutamyl-tRNA synthetase: CDC45_06055.
* L-Serine => L-Seryl-tRNA(Sec). ATP + L-Serine + tRNA(Sec) <=> AMP + Diphosphate + L-Seryl-tRNA(Sec) (R08218, EC 6.1.1.11). Catalysed by seryl-tRNA synthetase: CDC45_11905.

Other genes on the map
* CDC45_07380: tRNA-Ile [K14227]
* CDC45_22415: tRNA-Ile [K14227]
* CDC45_05685: tRNA-Lys [K14229]
* CDC45_15500: tRNA-Trp [K14235]

Name of this pathway: Aminoacyl-tRNA biosynthesis - Ralstonia pseudosolanacearum RS 476
KEGG pathway rpu00970
Class: Genetic Information Processing > Translation
